A KEGG organism pathway
Organism: Shigella flexneri Shi06HN006 (serotype Yv) (Prokaryotes > Bacteria > Enterobacteria > Shigella)
Genes are placed on KEGG's reference pathway by orthology. The organism may not use every step.

[Genes]
SFyv_5880: DNA-directed RNA polymerase subunit beta [K03043; EC 2.7.7.6]
SFyv_5883: DNA-directed RNA polymerase subunit beta' [K03046; EC 2.7.7.6]
SFyv_4816: DNA-directed RNA polymerase subunit alpha [K03040; EC 2.7.7.6]
SFyv_5331: DNA-directed RNA polymerase subunit omega [K03060; EC 2.7.7.6]

Name of this pathway: RNA polymerase - Shigella flexneri Shi06HN006 (serotype Yv)
KEGG pathway sfs03020
Class: Genetic Information Processing > Transcription
